One subsystem of 1327635.0 (lanl/friendlyNets), a genome-scale metabolic model of Sphingomonas psychrotolerans: 6 reactions and 4 genes.
The model file names no subsystems; reactions are grouped by the subsystem or pathway that their identifiers have in BiGG, VMH, KEGG or MetaCyc, so a group may be only a fragment of its pathway.

1. Biotin:CoA ligase (AMP-forming), EC 6.2.1.11, 6.3.4.10, 6.3.4.11
   BIOT + ATP => PPi + Biotinyl-5-AMP  (cytosol)
   Genes: WP_100284205.1

2. Biotinyl-5'-AMP:apo-[carboxylase] ligase (AMP-forming), EC 6.3.4.10, 6.3.4.11, 6.3.4.15
   Biotinyl-5-AMP + Apo-[carboxylase] <=> AMP + H+ + Holo-[carboxylase]  (cytosol)
   Genes: WP_100284205.1

3. 6-Carboxyhexanoyl-CoA:L-alanine C-carboxyhexanoyltransferase (decarboxylating), EC 2.3.1.47
   Pimeloyl-CoA + L-Alanine + H+ => CoA + CO2 + 8-Amino-7-oxononanoate  (cytosol)
   Genes: WP_100281771.1

4. S-Adenosyl-L-methionine:8-amino-7-oxononanoate aminotransferase, EC 2.6.1.62
   8-Amino-7-oxononanoate + S-Adenosyl-L-methionine <=> 7-8-Diaminononanoate + S-Adenosyl-4-methylthio-2-oxobutanoate  (cytosol)
   Genes: WP_100281769.1

5. 7,8-Diaminononanoate:carbon-dioxide cyclo-ligase, EC 6.3.3.3
   ATP + CO2 + 7-8-Diaminononanoate => Dethiobiotin + ADP + Phosphate + 3 H+  (cytosol)
   Genes: WP_100281770.1

6. RXN-11484, EC 2.3.1.47
   7-Hydroxy-7-oxoheptanoyl-[acyl-carrier protein] + L-Alanine + H+ => CO2 + 8-Amino-7-oxononanoate + ACP  (cytosol)
   Genes: WP_100281771.1

Subsystem: Biotin metabolism